One subsystem of B_thetaiotaomicron_VPI5482 (cumbof/muODE), a genome-scale metabolic model of an organism or community that the file does not name: 14 reactions and 9 genes.

1. UDPglucose 4-epimerase, EC 5.1.3.2
   UDP-glucose ⇌ UDP-galactose  (cytosol)
   Genes: NC_004663_1_388 or NC_004663_1_636
   MetaNetX MNXR105057

2. UDPglucose:alpha-D-galactose-1-phosphate uridylyltransferase, EC 2.7.7.12
   UDP-glucose + D-Galactose 1-phosphate ⇌ Glucose-1-phosphate + UDP-galactose  (cytosol)
   MetaNetX MNXR105090

3. alpha-D-Glucose 1-phosphate 1,6-phosphomutase, EC 5.4.2.2
   Glucose-1-phosphate ⇌ D-glucose-6-phosphate  (cytosol)
   Genes: NC_004663_1_1586
   KEGG R08639; MetaNetX MNXR102548

4. alpha-D-glucose 1,6-phosphomutase, EC 5.4.2.2
   Glucose-1-phosphate ⇌ beta-D-Glucose 6-phosphate  (cytosol)
   Genes: NC_004663_1_1586

5. UDP-N-acetyl-D-glucosamine 4-epimerase, EC 5.1.3.2
   UDP-N-acetylglucosamine ⇌ UDP-N-acetyl-D-galactosamine  (cytosol)
   Genes: NC_004663_1_388 or NC_004663_1_636
   KEGG R00418; MetaNetX MNXR105027

6. D-Ribose 1,5-phosphomutase, EC 5.4.2.2
   Ribose 1-phosphate ⇌ ribose-5-phosphate  (cytosol)
   Genes: NC_004663_1_1586
   MetaNetX MNXR106810

7. D-glucose 1-epimerase, EC 5.1.3.3
   D-Glucose ⇌ beta-D-Glucose  (cytosol)
   Genes: NC_004663_1_2912 or NC_004663_1_3618 or NC_004663_1_3621 or NC_004663_1_364 or NC_004663_1_379

8. dTDPglucose 4-epimerase, EC 5.1.3.2
   dTDPglucose ⇌ dTDP-galactose  (cytosol)
   Genes: NC_004663_1_388 or NC_004663_1_636
   KEGG R02984; MetaNetX MNXR107867

9. alpha-D-Hexose 1-phosphate 1,6-phosphomutase, EC 5.4.2.2
   alpha-D-Hexose 1-phosphate ⇌ alpha-D-Hexose 6-phosphate  (cytosol)
   Genes: NC_004663_1_1586
   KEGG R03319; MetaNetX MNXR108091

10. aldose-1-epimerase, EC 5.1.3.3
   beta D-Galactose ⇌ Galactose  (cytosol)
   Genes: NC_004663_1_2912 or NC_004663_1_3618 or NC_004663_1_3621 or NC_004663_1_364 or NC_004663_1_379
   MetaNetX MNXR99987

11. ATP:D-galactose 1-phosphotransferase, EC 2.7.1.6
   ATP + Galactose → H+ + ADP + D-Galactose 1-phosphate  (cytosol)
   Genes: NC_004663_1_377
   KEGG R01092; MetaNetX MNXR99985

12. D-Ribose 1,5-phosphomutase, EC 5.4.2.2
   Ribose 1-phosphate ⇌ alpha-D-Ribose 5-phosphate  (cytosol)
   Genes: NC_004663_1_1586

13. ATP:D-galactose 1-phosphotransferase, EC 2.7.1.6
   ATP + beta D-Galactose → H+ + ADP + D-Galactose 1-phosphate  (cytosol)
   Genes: NC_004663_1_377

14. ATP:D-galactose 1-phosphotransferase, EC 2.7.1.6
   ATP + alpha-D-Galactose → H+ + ADP + D-Galactose 1-phosphate  (cytosol)
   Genes: NC_004663_1_377

Genes: NC_004663_1_388, NC_004663_1_636, NC_004663_1_1586, NC_004663_1_377, NC_004663_1_2912, NC_004663_1_3618, NC_004663_1_3621, NC_004663_1_364, NC_004663_1_379

Subsystem: D-galactose degradation I (Leloir pathway)